iCZ843_M_2 (abzuniga22/gem3): Nucleotide Salvage Pathway
Organism: an organism or community that the file does not name
7 reactions and 7 genes.
The model file names no subsystems; reactions are grouped by the subsystem or pathway that their identifiers have in BiGG, VMH, KEGG or MetaCyc, so a group may be only a fragment of its pathway.

reaction | equation | compartment | EC | gene rule | PMID
guanine deaminase | Guanine + 2 H+ + H2O → Ammonium + Xanthine | cytoplasm | 3.5.4.3 | maker_Scaffold_1792-augustus-gene-0.39 | -
CDP phosphohydrolase | CDP + H2O → CMP + H+ + Phosphate | cytoplasm | 3.6.1.5, 3.6.1.6 | genemark_Scaffold_651-abinit-gene-0.33 | -
ATP:thymidine 5'-phosphotransferase | ATP + Thymidine → ADP + dTMP + H+ | cytoplasm | 2.7.1.145, 2.7.1.21 | maker_Scaffold_439-augustus-gene-0.185 | -
UMP kinase | ATP + UMP → ADP + UDP | cytoplasm | 2.7.4.14, 2.7.4.22, 2.7.4.4 | maker_Scaffold_123-augustus-gene-0.233 | -
dTMP kinase | ATP + dUMP → ADP + dUDP | cytoplasm | 2.7.4.12, 2.7.4.13, 2.7.4.9 | maker_Scaffold_81-snap-gene-0.140 | -
ATP:deoxyuridine 5'-phosphotransferase | ATP + Deoxyuridine → ADP + dUMP + H+ | cytoplasm | 2.7.1.145, 2.7.1.21 | maker_Scaffold_439-augustus-gene-0.185 | -
2'-Deoxyuridine 5'-monophosphate phosphohydrolase | dUMP + H2O → Deoxyuridine + Phosphate | cytoplasm | 3.1.3.5, 3.1.3.89 | (maker_Scaffold_336-augustus-gene-0.62) or (maker_Scaffold_1250-snap-gene-0.72) | -

Genes: maker_Scaffold_1792-augustus-gene-0.39, genemark_Scaffold_651-abinit-gene-0.33, maker_Scaffold_81-snap-gene-0.140, maker_Scaffold_439-augustus-gene-0.185, maker_Scaffold_336-augustus-gene-0.62, maker_Scaffold_1250-snap-gene-0.72, maker_Scaffold_123-augustus-gene-0.233